Oxidative phosphorylation in Homo sapiens
Subsystem of blankName (saracardoso/Metabolic_Models), a genome-scale metabolic model of Homo sapiens. It holds 10 reactions and 100 genes.

1. MAR03975, EC 3.6.1.1
   H2O + PPi -> H+ + 2 Pi  (endoplasmic reticulum)
   Genes: LHPP or PPA2 or PRUNE1 or PPA1
   Evidence: PMID 10542310, 16300924

2. MAR03977, EC 3.6.1.1
   H2O + PPi -> H+ + 2 Pi  (cytosol)
   Genes: LHPP or PPA2 or PRUNE1 or PPA1
   Evidence: PMID 10542310, 16300924

3. MAR03979, EC 3.6.1.1
   H2O + PPi -> H+ + 2 Pi  (peroxisome)
   Genes: LHPP or PPA2 or PRUNE1 or PPA1
   Evidence: PMID 10542310, 16300924

4. MAR06911, EC 1.5.5.1
   FADH2 + ubiquinone <-> FAD + ubiquinol  (mitochondria)
   Genes: ETFB or ETFA or SDHC or ETFDH

5. MAR06912, EC 3.6.1.1
   H2O + PPi -> H+ + 2 Pi  (mitochondria)
   Genes: LHPP or PPA2 or PRUNE1 or PPA1
   Evidence: PMID 10542310, 16300924

6. MAR06916, EC 3.6.1.3, 3.6.1.5, 3.6.3.1, 3.6.3.10, 3.6.3.14, 3.6.3.8, 3.6.3.9, 3.6.4.3, 3.6.4.4, 3.6.4.6, 3.6.4.12, 3.6.4.13
   ADP [mitochondria] + Pi [mitochondria] + 3 H+ [inner mitochondria] -> ATP [mitochondria] + 2 H+ [mitochondria] + H2O [mitochondria]
   Genes: ATP5F1D and ATP5F1B and ATP5PB and ATP5F1E and ATP5MC2 and ATP5F1A and ATP5MC3 and ATP5PF and ATP5MJ and ATP5MC1 and ATP5F1C and ATP5MG and ATP5PD and ATP5ME and ATP5MK and MT-ATP6 and MT-ATP8 and ATP5MF and ATP5PO
   Evidence: PMID 2687158

7. MAR06921, EC 1.6.5.3
   5 H+ [mitochondria] + NADH [mitochondria] + ubiquinone [mitochondria] -> NAD+ [mitochondria] + ubiquinol [mitochondria] + 4 H+ [inner mitochondria]
   Genes: NDUFAB1 and NDUFS1 and NDUFB4 and NDUFB2 and NDUFB7 and NDUFC1 and NDUFS8 and NDUFS7 and NDUFB3 and NDUFA8 and NDUFA1 and NDUFA5 and NDUFA10 and NDUFA2 and NDUFB5 and NDUFA9 and NDUFB10 and NDUFS6 and NDUFB11 and NDUFB9 and NDUFC2 and NDUFS2 and NDUFV3 and NDUFS4 and NDUFB6 and NDUFB8 and NDUFV1 and NDUFS5 and NDUFA3 and NDUFA11 and NDUFV2 and NDUFB1 and NDUFA12 and NDUFA6 and NDUFA13 and COXFA4 and MT-ND6 and MT-ND2 and MT-ND5 and MT-ND3 and MT-ND4 and MT-ND1 and MT-ND4L and NDUFS3
   Evidence: PMID 8443209 Closed in the default model.

8. MAR06914, EC 1.9.3.1
   4 ferrocytochrome C [mitochondria] + 8 H+ [mitochondria] + O2 [mitochondria] -> 4 ferricytochrome C [mitochondria] + 2 H2O [mitochondria] + 4 H+ [inner mitochondria]
   Genes: COX6A1 and COX7A2 and COX6B1 and COX7C and COX4I2 and COX4I1 and COX7B and COX5B and COX6A2 and COX6B2 and COX7A1 and COX6C and COX7B2 and COX8A and COX5A and COX8C and MT-CO2 and MT-CO1 and MT-CO3
   Evidence: PMID 3030416 Closed in the default model.

9. MAR06918, EC 1.10.2.2
   2 ferricytochrome C [mitochondria] + 2 H+ [mitochondria] + ubiquinol [mitochondria] -> 2 ferrocytochrome C [mitochondria] + ubiquinone [mitochondria] + 4 H+ [inner mitochondria]
   Genes: UQCRC1 and UQCR11 and UQCRC2 and UQCRB and UQCRQ and UQCRFS1 and UQCRH and CYC1 and UQCR10 and MT-CYB
   Evidence: PMID 459885

10. CYOOm3i
   4 ferrocytochrome C [mitochondria] + 7.92 H+ [mitochondria] + O2 [mitochondria] -> 4 ferricytochrome C [mitochondria] + 1.96 H2O [mitochondria] + 0.02 O2- [mitochondria] + 4 H+ [inner mitochondria]
   Genes: COX6A1 and COX7A2 and COX6B1 and COX7C and COX4I2 and COX4I1 and COX7B and COX5B and COX6A2 and COX6B2 and COX7A1 and COX6C and COX7B2 and COX8A and COX5A and COX8C and MT-CO2 and MT-CO1 and MT-CO3

Genes: LHPP, PPA2, PRUNE1, PPA1, ETFB, ETFA, SDHC, ETFDH, COX6A1, COX7A2, COX6B1, COX7C, COX4I2, COX4I1, COX7B, COX5B, COX6A2, COX6B2, COX7A1, COX6C, COX7B2, COX8A, COX5A, COX8C, MT-CO2, MT-CO1, MT-CO3, ATP5F1D, ATP5F1B, ATP5PB, ATP5F1E, ATP5MC2, ATP5F1A, ATP5MC3, ATP5PF, ATP5MJ, ATP5MC1, ATP5F1C, ATP5MG, ATP5PD, ATP5ME, ATP5MK, MT-ATP6, MT-ATP8, ATP5MF, ATP5PO, UQCRC1, UQCR11, UQCRC2, UQCRB, UQCRQ, UQCRFS1, UQCRH, CYC1, UQCR10, MT-CYB, NDUFAB1, NDUFS1, NDUFB4, NDUFB2, NDUFB7, NDUFC1, NDUFS8, NDUFS7, NDUFB3, NDUFA8, NDUFA1, NDUFA5, NDUFA10, NDUFA2, NDUFB5, NDUFA9, NDUFB10, NDUFS6, NDUFB11, NDUFB9, NDUFC2, NDUFS2, NDUFV3, NDUFS4, NDUFB6, NDUFB8, NDUFV1, NDUFS5, NDUFA3, NDUFA11, NDUFV2, NDUFB1, NDUFA12, NDUFA6, NDUFA13, COXFA4, MT-ND6, MT-ND2, MT-ND5, MT-ND3, MT-ND4, MT-ND1, MT-ND4L, NDUFS3